Lipoic acid metabolism in Chloroherpeton thalassium (strain ATCC 35110 / GB-78)
Subsystem of Path2Models BMID000000141337, a genome-scale metabolic model of Chloroherpeton thalassium (strain ATCC 35110 / GB-78). It holds 6 reactions and 4 genes.
The model assigns no subsystems; reactions are grouped by the KEGG pathway of their KEGG reaction, so a group may be only a fragment of its pathway. Arrows are two-way because the pipeline did not curate directions.

1. R07771 (MNXR60509_i), EC 2.7.7.63
   AMP + a [lipoyl-carrier protein] N6-lipoyl-L-lysine <=> lipoyl-AMP(1-) + apoprotein  (intracellular)
   Genes: Ctha_0128 or Ctha_0356
   KEGG R07771

2. ATP:lipoate adenylyltransferase (MNXR8719_i), EC 2.7.7.63
   H(+) + lipoate + ATP <=> diphosphate(3-) + lipoyl-AMP(1-)  (intracellular)
   Genes: Ctha_0128 or Ctha_0356
   KEGG R07770

3. lipoyl-[acp]:protein N6-lipoyltransferase (MNXR60508_i), EC 2.3.1.181
   holo-[acyl-carrier protein] + a [lipoyl-carrier protein] N6-lipoyl-L-lysine <=> Lipoyl-[acp] + apoprotein  (intracellular)
   Genes: Ctha_0430
   KEGG R07769

4. octanoyl-[acp]:sulfur sulfurtransferase (MNXR60507_i), EC 2.8.1.8
   2 5'-deoxyadenosine + 2 L-methionine zwitterion + Lipoyl-[acp] <=> 2 S-adenosyl-L-methionine + 2 a sulfur acceptor + octanoyl-[acyl-carrier protein]  (intracellular)
   Genes: Ctha_2201
   KEGG R07768

5. protein N6-(octanoyl)lysine:sulfur sulfurtransferase (MNXR60506_i), EC 2.8.1.8
   2 5'-deoxyadenosine + 2 L-methionine zwitterion + a [lipoyl-carrier protein] N6-lipoyl-L-lysine <=> 2 S-adenosyl-L-methionine + Protein N6-(octanoyl)lysine + 2 a sulfur acceptor  (intracellular)
   Genes: Ctha_2201
   KEGG R07767

6. octanoyl-[acp]:protein N6-octanoyltransferase (MNXR48828_i), EC 2.3.1.181
   apoprotein + octanoyl-[acyl-carrier protein] <=> Protein N6-(octanoyl)lysine + holo-[acyl-carrier protein]  (intracellular)
   Genes: Ctha_0430
   KEGG R07766